GFM_TBepimetabat4163_SEED_model (celawson87/reverseEcology): Fatty Acid Degradation
Organism: an organism or community that the file does not name
3 reactions and 13 genes.
The model file names no subsystems; reactions are grouped by the subsystem or pathway that their identifiers have in BiGG, VMH, KEGG or MetaCyc, so a group may be only a fragment of its pathway.

1. (S)-3-Hydroxybutanoyl-CoA:NAD+ oxidoreductase, EC 1.1.1.35
   (S)-3-Hydroxybutyryl-CoA + NAD <-> H+ + NADH + Acetoacetyl-CoA  (cytosol_0)
   Genes: unknown gene and kb|g.236066.CDS.485

2. Acetyl-CoA:acetyl-CoA C-acetyltransferase, EC 2.3.1.16
   2 Acetyl-CoA <-> CoA + Acetoacetyl-CoA  (cytosol_0)
   Genes: (kb|g.236066.CDS.817 or kb|g.236066.CDS.182 or kb|g.236066.CDS.1164 or kb|g.236066.CDS.535) or (kb|g.236066.CDS.817 or kb|g.236066.CDS.182 or kb|g.236066.CDS.1164 or kb|g.236066.CDS.535)

3. (S)-3-Hydroxybutanoyl-CoA hydro-lyase, EC 4.2.1.17
   (S)-3-Hydroxybutyryl-CoA <-> Crotonyl-CoA + H2O  (cytosol_0)
   Genes: kb|g.236066.CDS.100 or kb|g.236066.CDS.779 or kb|g.236066.CDS.704 or kb|g.236066.CDS.472 or kb|g.236066.CDS.938 or kb|g.236066.CDS.687 or kb|g.236066.CDS.672 or kb|g.236066.CDS.1036